AGORA2 Staphylococcus aureus M0103: Reactions with no subsystem
Organism: Staphylococcus aureus M0103
15 reactions and 20 genes.

1. ATP synthase (four protons for one ATP) (ATPS4), EC 3.6.3.14
   ADP [cytosol] + 4 H+ [extracellular space] + phosphate [cytosol] → ATP [cytosol] + H2O [cytosol] + 3 H+ [cytosol]
   Genes: SWQ_RS17570 and SWQ_RS17560 and SWQ_RS17550 and SWQ_RS17565 and unknown genes and SWQ_RS17555
   MetaNetX MNXR81785

2. cytochrome oxidase bd (ubiquinol-8: 2 protons) (CYTBD), EC 1.10.3.14
   2 H+ [cytosol] + 0.5 O2 [cytosol] + Ubiquinol-8 [cytosol] → H2O [cytosol] + 2 H+ [extracellular space] + Ubiquinone-8 [cytosol]
   Genes: 1157011.3.1586.peg or 1157011.3.1587.peg
   MetaNetX MNXR55178

3. hydrogenase (ubiquinone-8: 2 protons) (HYD1), EC 1.12.99.6
   Hydrogen [cytosol] + 2 H+ [cytosol] + Ubiquinone-8 [cytosol] → 2 H+ [extracellular space] + Ubiquinol-8 [cytosol]
   Genes: unknown genes and SWQ_RS12095 and unknown genes
   MetaNetX MNXR69266

4. NADH dehydrogenase (ubiquinone-8 ) (NADH5), EC 1.6.5.3
   H+ + NADH + Ubiquinone-8 → NAD+ + Ubiquinol-8  (cytosol)
   Genes: (SWQ_RS11395 or SWQ_RS11380) or SWQ_RS08840
   MetaNetX MNXR83430

5. Nitrate reductase (Ubiquinol-8) (NO3R1), EC 1.7.99.4
   2 H+ [cytosol] + Nitrate [cytosol] + Ubiquinol-8 [cytosol] → H2O [cytosol] + 2 H+ [extracellular space] + Nitrite [cytosol] + Ubiquinone-8 [cytosol]
   Genes: 1157011.3.230_3.peg or 1157011.3.231_4.peg or 1157011.3.232_2.peg or 1157011.3.233_1.peg
   MetaNetX MNXR55771

6. nitrite Reductase (NADH) (NTRIR2x), EC 1.7.1.15
   5 H+ + 3 NADH + Nitrite → 2 H2O + 3 NAD+ + Ammonium  (cytosol)
   Genes: 1157011.3.236_49.peg
   MetaNetX MNXR83471

7. Nitrite reductase (NADP) (NTRIR2y), EC 1.7.1.4
   5 H+ + 3 NADPH + Nitrite → 2 H2O + 3 NADP+ + Ammonium  (cytosol)
   Genes: 1157011.3.236_49.peg
   MetaNetX MNXR83472

8. Cytochrome oxidase, proton pump (Menaquinol) (CYOmq), EC 1.10.3.12
   4 H+ [cytosol] + Menaquinol 8 [cytosol] + 0.5 O2 [cytosol] → H2O [cytosol] + 4 H+ [extracellular space] + Menaquinone 8 [cytosol]
   Genes: 1157011.3.1558_10.peg or 1157011.3.1559_9.peg or 1157011.3.1560_11.peg or 1157011.3.1561_12.peg

9. NADH dehydrogenase (menaquinone-8 & 0 protons) (NADH10), EC 1.6.5.3
   H+ + Menaquinone 8 + NADH → Menaquinol 8 + NAD+  (cytosol)
   Genes: (SWQ_RS11380 or SWQ_RS11395) or SWQ_RS08840
   MetaNetX MNXR83428

10. cytochrome oxidase bd (menaquinol-8: 2 protons) (CYTBD2), EC 1.10.3.12
   2 H+ [cytosol] + Menaquinol 8 [cytosol] + 0.5 O2 [cytosol] → H2O [cytosol] + 2 H+ [extracellular space] + Menaquinone 8 [cytosol]
   Genes: 1157011.3.1586.peg or 1157011.3.1587.peg
   MetaNetX MNXR68616

11. bio1
   0.0079397 10-Formyltetrahydrofolate + 0.0079397 2-Demethylmenaquinone 8 + 0.0079397 5-Methyltetrahydrofolate + 0.0079397 acyl carrier protein + 0.0018061 Peptidoglycan polymer (n subunits) + 0.0079397 Adenosylcobalamin + 0.0018061 Anteisoheptadecanoyllipoteichoic acid (n=24), linked, unsubstituted + 0.0018061 Anteisoheptadecanoyllipoteichoic acid (n=24), linked, N-acetyl-D-glucosamine + 0.0018061 Anteisoheptadecanoyllipoteichoic acid (n=24), linked, D-alanine substituted + 0.0018061 Anteisoheptadecanoyllipoteichoic acid (n=24), linked, glucose substituted + 0.26756 L-alanine + 0.0079397 S-Adenosyl-L-methionine + 0.1934 L-arginine + 0.14833 L-asparagine + 0.14833 L-aspartate + 41.2914 ATP + 0.0079397 calcium(2+) + 0.0079397 Chloride + 0.0085871 cardiolipin (tetraoctadecanoyl, n-C18:0) + 0.0085871 cardiolipin (14-methyl-hexadecanoyl, anteiso-C17) + 0.0085871 cardiolipin (15-methyl-hexadecanoyl, iso-C17) + 0.0079397 CoA + 0.0079397 Co2+ + 0.026124 CTP + 0.0079397 Cu2+ + 0.056954 L-cysteine + 0.017874 dATP + 0.0090041 dCTP + 0.0090041 dGTP + DNA replication + 0.017874 dTTP + 0.0079397 FAD + 0.0079397 Fe2+ + 0.0079397 Fe3+ + 0.261 L-glutamine + 0.261 L-glutamate + 0.40933 Glycine + 0.0018061 glycerol teichoic acid (n=45), linked, unsubstituted + 0.0018061 glycerol teichoic acid (n=45), linked, D-ala substituted + 0.0018061 glycerol teichoic acid (n=45), linked, glucose substituted + 0.0079397 Reduced glutathione + 0.042403 GTP + 41.257 H+ + 0.081948 L-histidine + 0.0018061 Isoheptadecanoyllipoteichoic acid (n=24), linked, unsubstituted + 0.0018061 Isoheptadecanoyllipoteichoic acid (n=24), linked, N-acetyl-D-glucosamine + 0.0018061 Isoheptadecanoyllipoteichoic acid (n=24), linked, D-alanine substituted + 0.0018061 Isoheptadecanoyllipoteichoic acid (n=24), linked, glucose substituted + 0.27043 L-isoleucine + 0.0079397 potassium + 0.34746 L-leucine + 0.3237 L-lysine + 0.1135 L-methionine + 0.0079397 magnesium + 0.0079397 Mn2+ + 0.0079397 Menaquinone 8 + 0.0079397 NAD+ + 0.0079397 NADP+ + 0.0085871 phosphatidylethanolamine (dioctadecanoyl, n-C18:0) + 0.0085871 Phosphatidylethanolamine (14-methyl-hexadecanoyl, anteiso-C17) + 0.0085871 Phosphatidylethanolamine (15-methyl-hexadecanoyl, iso-C17) + 0.0085871 Phosphatidylglycerol (dioctadecanoyl, n-C18:0) + 0.0085871 Phosphatidylglycerol (14-methyl-hexadecanoyl, anteiso-C17) + 0.0085871 Phosphatidylglycerol (15-methyl-hexadecanoyl, iso-C17) + 0.17619 L-phenylalanine + 0.0079397 Protoheme + 0.16103 L-proline + Protein biosynthesis + 0.0079397 Putrescine + 0.0079397 Pyridoxal 5-phosphate + 0.0079397 Ubiquinone-8 + 0.0079397 Riboflavin + RNA transcription + 0.21675 L-serine + 0.0079397 Siroheme + 0.0079397 sulfate + 0.0079397 Spermidine + 0.0018061 Stearoyllipoteichoic acid (n=24), linked, unsubstituted + 0.0018061 Stearoyllipoteichoic acid (n=24), linked, N-acetyl-D-glucosamine + 0.0018061 Stearoyllipoteichoic acid (n=24), linked, D-alanine substituted + 0.0018061 Stearoyllipoteichoic acid (n=24), linked, glucose substituted + 0.0018061 minor teichoic acid (acetylgalactosamine glucose phosphate, n=30) + 0.001806 teichuronic acid (GlcA + GalNac, 45 repeating unit) + 0.0079397 5,6,7,8-Tetrahydrofolate + 0.0079397 Thiamine diphosphate + 0.18684 L-threonine + 0.054496 L-tryptophan + 0.11104 L-tyrosine + 0.0018061 Undecaprenyl diphosphate + 0.001806 UDP-D-glucuronate + 0.028225 UTP + 0.30772 L-valine + 0.0079397 Zinc → 0.0072242 Peptidoglycan polymer (n-1 subunits) + 41.257 ADP + 0.0079397 apoprotein + Produced biomass + 0.0079397 Cobinamide + 0.0079397 5,6-Dimethylbenzimidazole + 45.354 H2O + 41.2491 phosphate + 0.1849 Diphosphate  (cytosol)

12. Nitrate reductase (Menaquinol-8) (NO3R2), EC 1.7.99.4
   2 H+ [cytosol] + Menaquinol 8 [cytosol] + Nitrate [cytosol] → H2O [cytosol] + 2 H+ [extracellular space] + Menaquinone 8 [cytosol] + Nitrite [cytosol]
   Genes: 1157011.3.230_3.peg or 1157011.3.231_4.peg or 1157011.3.232_2.peg or 1157011.3.233_1.peg
   MetaNetX MNXR69545

13. Trimethylamine N-oxide reductase (menaquinol 8) (TMAOR1), EC 1.6.6.9
   H+ + Menaquinol 8 + Trimethylamine N-oxide → H2O + Menaquinone 8 + trimethylamine  (cytosol)
   MetaNetX MNXR26708

14. NADH dehydrogenase (demethylmenaquinone-8 & 0 protons) (NADH9), EC 1.6.5.3
   2-Demethylmenaquinone 8 + H+ + NADH → 2-Demethylmenaquinol 8 + NAD+  (cytosol)
   Genes: (SWQ_RS11395 or SWQ_RS11380) or SWQ_RS08840
   MetaNetX MNXR26765

15. Trimethylamine N-oxide reductase (demethylmenaquinol 8) (TMAOR2), EC 1.6.6.9
   2-Demethylmenaquinol 8 + H+ + Trimethylamine N-oxide → 2-Demethylmenaquinone 8 + H2O + trimethylamine  (cytosol)
   MetaNetX MNXR26771

Genes: SWQ_RS17570, SWQ_RS17560, SWQ_RS17550, SWQ_RS17565, SWQ_RS17555, 1157011.3.1558_10.peg, 1157011.3.1559_9.peg, 1157011.3.1560_11.peg, 1157011.3.1561_12.peg, 1157011.3.1586.peg, 1157011.3.1587.peg, SWQ_RS12095, SWQ_RS11380, SWQ_RS11395, SWQ_RS08840, 1157011.3.230_3.peg, 1157011.3.231_4.peg, 1157011.3.232_2.peg, 1157011.3.233_1.peg, 1157011.3.236_49.peg